# Acarbose and validamycin biosynthesis - Shewanella sp. ANA-3
KEGG pathway shn00525
Organism: Shewanella sp. ANA-3 (Prokaryotes > Bacteria > other Gammaproteobacteria > Shewanella)
The steps and any description are KEGG's general ones. This genome's genes are matched to them by orthology.
Class: Metabolism > Biosynthesis of other secondary metabolites

Reactions
* D-Glucose 1-phosphate => dTDP-glucose. dTTP + D-Glucose 1-phosphate <=> Diphosphate + dTDP-glucose (R02328, EC 2.7.7.24). Catalysed by glucose-1-phosphate thymidylyltransferase: Shewana3_1380, Shewana3_1391.
* dTDP-glucose => dTDP-4-oxo-6-deoxy-D-glucose. dTDP-glucose <=> dTDP-4-oxo-6-deoxy-D-glucose + H2O (R06513, EC 4.2.1.46). Catalysed by dTDP-glucose 4,6-dehydratase: Shewana3_1379.
